Achromobacter xylosoxidans PCF1_G1387 (cristalzucsd/Achromobacter_xylosoxidans): Cysteine Metabolism
Organism: Achromobacter xylosoxidans
13 reactions and 34 genes.
The model file names no subsystems; reactions are grouped by the subsystem or pathway that their identifiers have in BiGG, VMH, KEGG or MetaCyc, so a group may be only a fragment of its pathway.

1. Sulfate adenyltransferase (SADT2), EC 2.7.7.4
   ATP + H2O + Sulfate + GTP -> Phosphate + GDP + Diphosphate + Adenosine 5'-phosphosulfate  (cytoplasm)
   Genes: fig|222.276.peg.2488 and fig|222.276.peg.2487

2. Adenylyl-sulfate kinase (ADSK), EC 2.7.1.25
   ATP + Adenosine 5'-phosphosulfate -> H+ + ADP + 3'-Phosphoadenylyl sulfate  (cytoplasm)

3. Phosphoadenylyl-sulfate reductase (thioredoxin) (PAPSR), EC 1.8.4.8
   3'-Phosphoadenylyl sulfate + Reduced thioredoxin -> 2 H+ + Sulfite + Oxidized thioredoxin + Adenosine 3',5'-bisphosphate  (cytoplasm)
   Genes: (fig|222.276.peg.2489 and fig|222.276.peg.2020) or fig|222.276.peg.864

4. 3',5'-bisphosphate nucleotidase (BPNT), EC 3.1.3.7, 3.1.3.97
   Adenosine 3',5'-bisphosphate + H2O -> Phosphate + AMP  (cytoplasm)

5. Sulfite reductase (NADPH2) (SULR), EC 1.8.1.2
   5 H+ + Sulfite + 3 Nicotinamide adenine dinucleotide phosphate - reduced -> Hydrogen sulfide + 3 Nicotinamide adenine dinucleotide phosphate + 3 H2O  (cytoplasm)
   Genes: fig|222.276.peg.4442

6. Cysteine synthase (CYSS), EC 2.5.1.47, 2.5.1.65
   Hydrogen sulfide + O-Acetyl-L-serine -> Acetate + H+ + L-Cysteine  (cytoplasm)
   Genes: fig|222.276.peg.2507

7. Cysteine Desulfhydrase (CYSDS), EC 4.4.1.28, 4.4.1.8, 4.4.1.1
   L-Cysteine + H2O -> Ammonium + Hydrogen sulfide + Pyruvate  (cytoplasm)
   Genes: fig|222.276.peg.3869 or fig|222.276.peg.1292 or fig|222.276.peg.1204 or fig|222.276.peg.4039

8. Cysteine transaminase (CYSTA), EC 2.6.1.3, 2.6.1.1
   2-Oxoglutarate + L-Cysteine -> L-Glutamate + Mercaptopyruvate  (cytoplasm)
   Genes: fig|222.276.peg.3885 or fig|222.276.peg.3658 or fig|222.276.peg.2925 or fig|222.276.peg.1770 or fig|222.276.peg.1392 or fig|222.276.peg.1297 or fig|222.276.peg.1297 or fig|222.276.peg.755 or fig|222.276.peg.749 or fig|222.276.peg.331 or fig|222.276.peg.71 or fig|222.276.peg.5762 or fig|222.276.peg.5460 or fig|222.276.peg.5460 or fig|222.276.peg.4356 or fig|222.276.peg.4028

9. 3-mercaptopyruvate sulfurtransferase (MCPST), EC 2.8.1.2
   Hydrogen cyanide + Mercaptopyruvate -> Thiocyanate + H+ + Pyruvate  (cytoplasm)
   Genes: fig|222.276.peg.2412

10. Phosphoadenylyl-sulfate reductase (glutaredoxin) (PAPSR2), EC 1.8.4.8
   Glutaredoxin (reduced) + 3'-Phosphoadenylyl sulfate -> 2 H+ + Sulfite + Adenosine 3',5'-bisphosphate + Glutaredoxin (oxidized)  (cytoplasm)
   Genes: (fig|222.276.peg.2489 and fig|222.276.peg.4386) or (fig|222.276.peg.4431 and fig|222.276.peg.2489)

11. Serine O-acetyltransferase (SERAT), EC 2.3.1.30
   L-Serine + Acetyl-CoA <-> O-Acetyl-L-serine + Coenzyme A  (cytoplasm)
   Genes: fig|222.276.peg.5665

12. Alanyl aminopeptidase (cys-gly) (AMPTASECG), EC 3.4.11.2, 3.4.13.18, 3.4.11.23, 3.4.11.1, 3.4.13.-
   Cys Gly + H2O -> L-Cysteine + Glycine  (cytoplasm)
   Genes: fig|222.276.peg.2650 or fig|222.276.peg.2326 or fig|222.276.peg.1477 or fig|222.276.peg.649

13. D-cysteine desulfhydrase (CYSDDS), EC 4.4.1.15
   D-Cysteine + H2O -> Ammonium + Hydrogen sulfide + Pyruvate  (cytoplasm)
   Genes: fig|222.276.peg.2581